gluconeogenesis III in an organism or community that the file does not name
Subsystem of Leptolyngbya_sp.O-77 (paromita98/RECONSTRUCTION-OF-GENOME-SCALE-METABOLIC-MODEL), a genome-scale metabolic model of an organism or community that the file does not name. It holds 19 reactions and 13 genes.

reaction | equation | compartment | EC | gene rule | PMID
(S)-malate:NAD+ oxidoreductase | NAD + L-Malate <-> H+ + NADH + Oxaloacetate | cytosol | 1.1.1.37 | NZ_AP017367_1_4465484_4464633 | -
2-phospho-D-glycerate hydro-lyase (phosphoenolpyruvate-forming) | 2-Phospho-D-glycerate <-> H2O + Phosphoenolpyruvate | cytosol | 4.2.1.11 | NZ_AP017367_1_1406654_1407637 | -
D-Fructose-1,6-bisphosphate 1-phosphohydrolase | H2O + D-fructose-1,6-bisphosphate -> Phosphate + D-fructose-6-phosphate | cytosol | 3.1.3.11 | NZ_AP017367_1_2869988_2868990 or NZ_AP017367_1_4187926_4188963 | -
D-glucose-6-phosphate aldose-ketose-isomerase | D-glucose-6-phosphate <-> D-fructose-6-phosphate | cytosol | 5.3.1.9 | NZ_AP017367_1_1253270_1251738 | -
beta-D-Glucose 6-phosphate ketol-isomerase | beta-D-Glucose 6-phosphate <-> D-fructose-6-phosphate | cytosol | 5.3.1.9 | NZ_AP017367_1_1253270_1251738 | -
D-fructose-1,6-bisphosphate D-glyceraldehyde-3-phosphate-lyase (glycerone-phosphate-forming) | D-fructose-1,6-bisphosphate <-> Glycerone-phosphate + Glyceraldehyde3-phosphate | cytosol | 4.1.2.13, 4.1.2.7 | NZ_AP017367_1_614055_612979 | -
D-glyceraldehyde-3-phosphate aldose-ketose-isomerase | Glyceraldehyde3-phosphate <-> Glycerone-phosphate | cytosol | 5.3.1.1 | NZ_AP017367_1_3207865_3208584 | -
Sedoheptulose 1,7-bisphosphate D-glyceraldehyde-3-phosphate-lyase | Sedoheptulose 1,7-bisphosphate <-> Glycerone-phosphate + D-Erythrose4-phosphate | cytosol | 4.1.2.13, 4.1.2.7 | NZ_AP017367_1_614055_612979 | -
D-Fructose 1-phosphate D-glyceraldehyde-3-phosphate-lyase | D-fructose-1-phosphate <-> Glycerone-phosphate + D-Glyceraldehyde | cytosol | 4.1.2.13, 4.1.2.7 | NZ_AP017367_1_614055_612979 | -
beta-D-fructose-1,6-bisphosphate D-glyceraldehyde-3-phosphate-lyase (glycerone-phosphate-forming) | 1,6-di-O-phosphonato-beta-D-fructofuranose <-> Glycerone-phosphate + Glyceraldehyde3-phosphate | cytosol | 4.1.2.13, 4.1.2.7 | NZ_AP017367_1_614055_612979 | -
D-Glyceraldehyde-3-phosphate:NAD+ oxidoreductase(phosphorylating) | Phosphate + NAD + Glyceraldehyde3-phosphate <-> H+ + NADH + 1,3-Bisphospho-D-glycerate | cytosol | 1.2.1.12 | NZ_AP017367_1_245737_246747 or NZ_AP017367_1_2917620_2918612 or NZ_AP017367_1_4434917_4433934 | -
ATP:3-phospho-D-glycerate 1-phosphotransferase | 3-Phosphoglycerate + ATP <-> ADP + 1,3-Bisphospho-D-glycerate | cytosol | 2.7.2.3 | NZ_AP017367_1_3010563_3011777 | -
2,3-bisphospho-D-glycerate 2-phosphohydrolase | H2O + DPG -> Phosphate + 2 H+ + 3-Phosphoglycerate | cytosol | 5.4.2.11, 3.1.3.13 | NZ_AP017367_1_5404072_5403413 | -
2-Phospho-D-glycerate 2,3-phosphomutase | 2-Phospho-D-glycerate <-> 3-Phosphoglycerate | cytosol | 5.4.2.12 | NZ_AP017367_1_1991916_1990384 or NZ_AP017367_1_5404072_5403413 | -
alpha-D-Glucose 6-phosphate ketol-isomerase | D-glucose-6-phosphate <-> beta-D-Glucose 6-phosphate | cytosol | 5.3.1.9 | NZ_AP017367_1_1253270_1251738 | -
3-Phospho-D-erythronate hydro-lyase | 3-Phospho-D-erythronate <-> H2O + Phosphoenol-4-deoxy-3-tetrulosonate | cytosol | 4.2.1.11 | NZ_AP017367_1_1406654_1407637 | -
alpha-D-Glucose 6-phosphate ketol-isomerase | 6-O-phosphonato-alpha-D-glucopyranose <-> 6-O-phosphonato-beta-D-fructofuranose | cytosol | 5.3.1.9 | NZ_AP017367_1_1253270_1251738 | -
beta-D-Fructose 1,6-bisphosphate 1-phosphohydrolase | H2O + 1,6-di-O-phosphonato-beta-D-fructofuranose -> Phosphate + 6-O-phosphonato-beta-D-fructofuranose | cytosol | 3.1.3.11 | NZ_AP017367_1_2869988_2868990 or NZ_AP017367_1_4187926_4188963 | -
Fructose-bisphosphatase | H2O + 1,6-di-O-phosphonato-beta-D-fructofuranose -> Phosphate + D-fructose-6-phosphate | cytosol | 3.1.3.11 | NZ_AP017367_1_2869988_2868990 or NZ_AP017367_1_4187926_4188963 | -